One subsystem of SRR9220741.asm1 (Gibbons-Lab/2021_microbiome_course_data), a genome-scale metabolic model of an organism or community that the file does not name: 175 reactions and 126 genes (part 1 of 2).
The model file names no subsystems; reactions are grouped by the subsystem or pathway that their identifiers have in BiGG, VMH, KEGG or MetaCyc, so a group may be only a fragment of its pathway.

reaction | equation | compartment | EC | gene rule | PMID
2  hydroxymethyl phenol transport inout via proton symport | 2 Hydroxymethyl phenol [extracellular space] + H+ [extracellular space] ⇌ 2 Hydroxymethyl phenol [cytosol] + H+ [cytosol] | several | - | - | -
2 Phosphoglycolate transport inout via proton symport | 2-Phosphoglycolate [extracellular space] + H+ [extracellular space] ⇌ 2-Phosphoglycolate [cytosol] + H+ [cytosol] | several | - | - | -
3 methylbutanoic acid transport H symport | 3 methylbutanoic acid [cytosol] + H+ [cytosol] ⇌ 3 methylbutanoic acid [extracellular space] + H+ [extracellular space] | several | - | - | -
MNXR68734 | 4-Hydroxy-benzyl alcohol [extracellular space] ⇌ 4-Hydroxy-benzyl alcohol [cytosol] | several | - | - | -
Trans-4-Hydroxy-L-proline transport (transport mechanism unknown - evidence from biolog data) | Trans 4 Hydroxy L proline [extracellular space] ⇌ Trans 4 Hydroxy L proline [cytosol] | several | - | - | -
Acetoacetate transport (transport mechanism unknown - evidence from biolog data) | Acetoacetate [extracellular space] ⇌ Acetoacetate [cytosol] | several | - | - | -
N-Acetyl-D-glucosamine transport via PEP:Pyr PTS | N-Acetyl-D-glucosamine [extracellular space] + Phosphoenolpyruvate [cytosol] → N-Acetyl-D-glucosamine 6-phosphate [cytosol] + Pyruvate [cytosol] | several | - | k141_25_226 or k141_25_425 or (k141_25_226 and k141_25_425) | -
Galactose transport via PTS | D-Galactose [extracellular space] + Phosphoenolpyruvate [cytosol] ⇌ D-Galactose 6-phosphate [cytosol] + Pyruvate [cytosol] | several | - | k141_21_8 and k141_25_226 | -
Lactose transport via PEP:Pyr PTS | Lactose [extracellular space] + Phosphoenolpyruvate [cytosol] ⇌ Lactose-6-phosphate [cytosol] + Pyruvate [cytosol] | several | - | k141_21_8 | -
L-alanine transport via ABC system | L-Alanine [extracellular space] + ATP [cytosol] + H2O [cytosol] → ADP [cytosol] + L-Alanine [cytosol] + H+ [cytosol] + Phosphate [cytosol] | several | - | k141_16_6 or k141_21_246 or k141_38_118 or k141_38_119 or k141_38_8 or (k141_16_29 and k141_16_30 and k141_16_31 and k141_16_32) | -
Arbutin transport via PEPPyr PTS | Arbutin [extracellular space] + Phosphoenolpyruvate [cytosol] → Arbutin 6-phosphate [cytosol] + Pyruvate [cytosol] | several | - | k141_25_226 or (k141_25_226 and k141_25_425) | -
L-arabinose transport via ABC system | L-Arabinose [extracellular space] + ATP [cytosol] + H2O [cytosol] → ADP [cytosol] + L-Arabinose [cytosol] + H+ [cytosol] + Phosphate [cytosol] | several | 3.6.3.17 | k141_17_1 and k141_18_52 and k141_25_214 | -
L-arabinose transport via proton symport | L-Arabinose [extracellular space] + H+ [extracellular space] → L-Arabinose [cytosol] + H+ [cytosol] | several | - | k141_25_214 or k141_7_42 | -
L-ascorbate transport via PEP:Pyr PTS | L-Ascorbate [extracellular space] + Phosphoenolpyruvate [cytosol] → L-ascorbate-6-phosphate [cytosol] + Pyruvate [cytosol] | several | - | k141_25_226 | -
L asparagine reversible transport via proton symport | L-Asparagine [extracellular space] + H+ [extracellular space] → L-Asparagine [cytosol] + H+ [cytosol] | several | - | k141_25_78 | -
L-aspartate transport via ABC system | L-Aspartate [extracellular space] + ATP [cytosol] + H2O [cytosol] → ADP [cytosol] + L-Aspartate [cytosol] + H+ [cytosol] + Phosphate [cytosol] | several | 3.6.3.21 | k141_16_6 or k141_21_246 or k141_38_118 or k141_38_119 or k141_38_8 or (k141_23_30 and k141_38_117) or (k141_38_118 and k141_38_119) | -
L aspartate reversible transport via proton symport | L-Aspartate [extracellular space] + H+ [extracellular space] → L-Aspartate [cytosol] + H+ [cytosol] | several | - | k141_25_78 | -
Beta Alanine transport in via proton symport | Beta-Alanine [extracellular space] + H+ [extracellular space] → Beta-Alanine [cytosol] + H+ [cytosol] | several | - | k141_24_88 | -
Biotin ABC transporter | ATP [cytosol] + Biotin [extracellular space] + H2O [cytosol] → ADP [cytosol] + Biotin [cytosol] + H+ [cytosol] + Phosphate [cytosol] | several | - | k141_35_177 | -
Benzaldehyde transport | Benzaldehyde [cytosol] ⇌ Benzaldehyde [extracellular space] | several | - | - | -
Calcium efflux  via ABC system | ATP [cytosol] + Calcium [cytosol] + H2O [cytosol] → ADP [cytosol] + Calcium [extracellular space] + H+ [cytosol] + Phosphate [cytosol] | several | 3.6.3.8 | k141_23_2 | -
Cadmium transport out via ABC system | ATP [cytosol] + Cadmium [cytosol] + H2O [cytosol] → ADP [cytosol] + Cadmium [extracellular space] + H+ [cytosol] + Phosphate [cytosol] | several | 3.6.3.3, 3.6.3.46 | k141_18_7 or k141_25_156 or k141_25_76 | -
Cellobiose transport via ATP transporter | ATP [cytosol] + Cellobiose [extracellular space] + H2O [cytosol] → ADP [cytosol] + Cellobiose [cytosol] + H+ [cytosol] + Phosphate [cytosol] | several | - | k141_35_86 | -
Choline transport via ABC system | ATP [cytosol] + Choline [extracellular space] + H2O [cytosol] → ADP [cytosol] + Choline [cytosol] + H+ [cytosol] + Phosphate [cytosol] | several | - | k141_21_148 or k141_35_102 or k141_35_150 | -
Choline sulfate transport in via ABC system | ATP [cytosol] + Choline sulfate [extracellular space] + H2O [cytosol] → ADP [cytosol] + Choline sulfate [cytosol] + H+ [cytosol] + Phosphate [cytosol] | several | - | k141_35_150 | -
L-carnitine transport via ABC system | ATP [cytosol] + L-Carnitine [extracellular space] + H2O [cytosol] → ADP [cytosol] + L-Carnitine [cytosol] + H+ [cytosol] + Phosphate [cytosol] | several | - | k141_35_150 | -
L-cysteine transport via ABC system | ATP [cytosol] + L-Cysteine [extracellular space] + H2O [cytosol] → ADP [cytosol] + L-Cysteine [cytosol] + H+ [cytosol] + Phosphate [cytosol] | several | 3.6.3.21 | k141_16_6 or k141_21_246 or k141_38_118 or k141_38_119 or k141_38_8 or (k141_38_10 and k141_38_8 and k141_38_9) | -
Cytidine transport in via proton symport | Cytidine [extracellular space] + H+ [extracellular space] → Cytidine [cytosol] + H+ [cytosol] | several | - | - | -
D-alanine transport via proton symport | D-Alanine [extracellular space] + H+ [extracellular space] → D-Alanine [cytosol] + H+ [cytosol] | several | - | k141_25_117 or k141_25_125 | -
Dextrin transport in via proton symport | Dextrin [extracellular space] + H+ [extracellular space] → Dextrin [cytosol] + H+ [cytosol] | several | - | - | -
Dipeptide transport via ABC system  ala asp | Ala L asp L [extracellular space] + ATP [cytosol] + H2O [cytosol] → ADP [cytosol] + Ala L asp L [cytosol] + H+ [cytosol] + Phosphate [cytosol] | several | - | k141_35_59 and k141_35_86 and k141_35_87 | -
Dipeptide transport via ABC system  gly glu | ATP [cytosol] + Gly glu L [extracellular space] + H2O [cytosol] → ADP [cytosol] + Gly glu L [cytosol] + H+ [cytosol] + Phosphate [cytosol] | several | - | k141_35_59 and k141_35_86 and k141_35_87 | -
Dipeptide transport via ABC system  met ala | ATP [cytosol] + H2O [cytosol] + Met L ala L C8H16N2O3S [extracellular space] → ADP [cytosol] + H+ [cytosol] + Met L ala L C8H16N2O3S [cytosol] + Phosphate [cytosol] | several | - | k141_35_59 and k141_35_86 and k141_35_87 | -
Dipeptide transport via ABC system  gly asp | ATP [cytosol] + Gly asp L [extracellular space] + H2O [cytosol] → ADP [cytosol] + Gly asp L [cytosol] + H+ [cytosol] + Phosphate [cytosol] | several | - | k141_35_59 and k141_35_86 and k141_35_87 | -
Dipeptide transport via ABC system  gly pro L | ATP [cytosol] + Gly pro L C7H12N2O3 [extracellular space] + H2O [cytosol] → ADP [cytosol] + Gly pro L C7H12N2O3 [cytosol] + H+ [cytosol] + Phosphate [cytosol] | several | - | k141_35_59 and k141_35_86 and k141_35_87 | -
Dipeptide transport via ABC system  cgly | ATP [cytosol] + Cys Gly [extracellular space] + H2O [cytosol] → ADP [cytosol] + Cys Gly [cytosol] + H+ [cytosol] + Phosphate [cytosol] | several | - | k141_35_59 and k141_35_86 and k141_35_87 | -
Dipeptide transport via ABC system  ala glu | Ala L glu L [extracellular space] + ATP [cytosol] + H2O [cytosol] → ADP [cytosol] + Ala L glu L [cytosol] + H+ [cytosol] + Phosphate [cytosol] | several | - | k141_35_59 and k141_35_86 and k141_35_87 | -
Dipeptide transport via ABC system  gly asn | ATP [cytosol] + Gly asn L [extracellular space] + H2O [cytosol] → ADP [cytosol] + Gly asn L [cytosol] + H+ [cytosol] + Phosphate [cytosol] | several | - | k141_35_59 and k141_35_86 and k141_35_87 | -
5-Deoxy-D-ribose transport by diffusion | 5'-deoxyribose [cytosol] → 5'-deoxyribose [extracellular space] | several | - | - | -
D-serine transport via proton symport | H+ [extracellular space] + D-Serine [extracellular space] → H+ [cytosol] + D-Serine [cytosol] | several | - | k141_25_117 or k141_25_125 | -
1-deoxy-d-xyluose transport | 1-deoxy-D-xylulose [extracellular space] ⇌ 1-deoxy-D-xylulose [periplasm] | several | - | - | -
Iron (II) transport via ABC system | ATP [cytosol] + Fe2+ [extracellular space] + H2O [cytosol] → ADP [cytosol] + Fe2+ [cytosol] + H+ [cytosol] + Phosphate [cytosol] | several | - | k141_21_105 or k141_21_46 or k141_38_21 or k141_38_86 | -
Iron (III) transport via ABC system | ATP [cytosol] + Iron (Fe3+) [extracellular space] + H2O [cytosol] → ADP [cytosol] + Iron (Fe3+) [cytosol] + H+ [cytosol] + Phosphate [cytosol] | several | 3.6.3.30 | k141_21_270 or k141_24_16 or k141_25_271 or k141_35_102 or (k141_25_20 and k141_25_249) | -
Ferric iron uptake, plasma membrane | Iron (Fe3+) [extracellular space] ⇌ Iron (Fe3+) [cytosol] | several | - | k141_25_134 | -
Iron  III  dicitrate transport via ABC system | ATP [cytosol] + 2 Citrate [extracellular space] + Iron (Fe3+) [extracellular space] + H2O [cytosol] → ADP [cytosol] + 2 Citrate [cytosol] + Iron (Fe3+) [cytosol] + H+ [cytosol] + Phosphate [cytosol] | several | - | k141_38_21 | -
D-fructose transport via PEP:Pyr PTS | D-Fructose [extracellular space] + Phosphoenolpyruvate [cytosol] → D-Fructose 1-phosphate [cytosol] + Pyruvate [cytosol] | several | - | k141_25_226 | -
Galactomannan transport via ABC system | ATP [cytosol] + Galactomannan(n=4 repeat units mannose, alpha-1,4 man) [extracellular space] + H2O [cytosol] → ADP [cytosol] + Galactomannan(n=4 repeat units mannose, alpha-1,4 man) [cytosol] + H+ [cytosol] + Phosphate [cytosol] | several | - | k141_35_88 and k141_35_89 | -
Galactomannan transport via ABC system | ATP [cytosol] + Galactomannan(n=6 repeat units mannose, alpha-1,4 man) [extracellular space] + H2O [cytosol] → ADP [cytosol] + Galactomannan(n=6 repeat units mannose, alpha-1,4 man) [cytosol] + H+ [cytosol] + Phosphate [cytosol] | several | - | k141_35_88 and k141_35_89 | -
Galactitol transport via PEP:Pyr PTS | Galactitol [extracellular space] + Phosphoenolpyruvate [cytosol] → Galactitol 1-phosphate [cytosol] + Pyruvate [cytosol] | several | - | k141_25_226 | -
D-galactose transport via ABC system | ATP [cytosol] + D-Galactose [extracellular space] + H2O [cytosol] → ADP [cytosol] + D-Galactose [cytosol] + H+ [cytosol] + Phosphate [cytosol] | several | 3.6.3.17 | k141_10_16 and k141_10_17 | -
D galactose transport in via proton symport | D-Galactose [extracellular space] + H+ [extracellular space] → D-Galactose [cytosol] + H+ [cytosol] | several | - | k141_13_22 | -
D-glucosamine transport via PEP:Pyr PTS | D-Glucosamine [extracellular space] + Phosphoenolpyruvate [cytosol] → D-Glucosamine 6-phosphate [cytosol] + Pyruvate [cytosol] | several | - | k141_25_226 or k141_25_425 | -
Glucomannan transport via ABC system | ATP [cytosol] + Glucomannan (n=4 repeat units, glc beta-1,4 man) [extracellular space] + H2O [cytosol] → ADP [cytosol] + Glucomannan (n=4 repeat units, glc beta-1,4 man) [cytosol] + H+ [cytosol] + Phosphate [cytosol] | several | - | k141_35_88 and k141_35_89 | -
Glucomannan transport via ABC system | ATP [cytosol] + Glucomannan (n=6 repeat units, glc beta-1,4 man) [extracellular space] + H2O [cytosol] → ADP [cytosol] + Glucomannan (n=6 repeat units, glc beta-1,4 man) [cytosol] + H+ [cytosol] + Phosphate [cytosol] | several | - | k141_35_88 and k141_35_89 | -
D-glucose transport via ABC system | ATP [cytosol] + D-Glucose [extracellular space] + H2O [cytosol] → ADP [cytosol] + D-Glucose [cytosol] + H+ [cytosol] + Phosphate [cytosol] | several | 3.6.3.17 | (k141_10_16 and k141_10_17) or (k141_18_53 and k141_25_215) or (k141_23_22 and k141_25_176) or (k141_21_6 and k141_23_22 and k141_25_215 and k141_33_3) | -
D-glucose transport via PEP:Pyr PTS | D-Glucose [extracellular space] + Phosphoenolpyruvate [cytosol] → D-Glucose 6-phosphate [cytosol] + Pyruvate [cytosol] | several | - | k141_25_226 or k141_25_425 or (k141_25_226 and k141_25_425) | -
L-glutamine transport via ABC system | ATP [cytosol] + L-Glutamine [extracellular space] + H2O [cytosol] → ADP [cytosol] + L-Glutamine [cytosol] + H+ [cytosol] + Phosphate [cytosol] | several | 3.6.3.21 | k141_16_6 or k141_21_246 or k141_38_118 or k141_38_119 or k141_38_198 or k141_38_8 or (k141_38_116 and k141_38_198) or (k141_38_118 and k141_38_119) or (k141_16_6 and k141_38_8 and k141_38_9) or (k141_38_115 and k141_38_116 and k141_38_117 and k141_38_212) or (k141_38_118 and k141_38_210 and k141_38_212 and k141_38_213) | -
Glucan transport via ATP transporter | ATP [cytosol] + Beta-1,3/1,4-glucan (Barley, n=6, Glc beta1->3,4 Glc) [extracellular space] + H2O [cytosol] → ADP [cytosol] + Beta-1,3/1,4-glucan (Barley, n=6, Glc beta1->3,4 Glc) [cytosol] + H+ [cytosol] + Phosphate [cytosol] | several | - | k141_21_336 | -
Glucan transport via ATP transporter | ATP [cytosol] + Beta-1,3/1,4-glucan (Barley, n=4, Glc beta1->3,4 Glc) [extracellular space] + H2O [cytosol] → ADP [cytosol] + Beta-1,3/1,4-glucan (Barley, n=4, Glc beta1->3,4 Glc) [cytosol] + H+ [cytosol] + Phosphate [cytosol] | several | - | k141_21_336 | -
L-glutamate transport via ABC system | ATP [cytosol] + L-Glutamate [extracellular space] + H2O [cytosol] → ADP [cytosol] + L-Glutamate [cytosol] + H+ [cytosol] + Phosphate [cytosol] | several | 3.6.3.21 | k141_16_6 or k141_21_246 or k141_38_118 or k141_38_119 or k141_38_8 or (k141_23_30 and k141_38_117) or (k141_38_118 and k141_38_119) | -
Glycine betaine transport via ABC system | ATP [cytosol] + Glycine betaine [extracellular space] + H2O [cytosol] → ADP [cytosol] + Glycine betaine [cytosol] + H+ [cytosol] + Phosphate [cytosol] | several | - | k141_21_148 or k141_35_102 or k141_35_150 or k141_35_183 | -
Sn-Glycerol 3-phosphate transport via ABC system | ATP [cytosol] + Glycerol 3-phosphate [extracellular space] + H2O [cytosol] → ADP [cytosol] + Glycerol 3-phosphate [cytosol] + H+ [cytosol] + Phosphate [cytosol] | several | 3.6.3.20 | (k141_10_10 and k141_25_174 and k141_25_215) or (k141_16_44 and k141_23_22 and k141_25_215) | -
Glycine transport via ABC system | ATP [cytosol] + Glycine [periplasm] + H2O [cytosol] → ADP [cytosol] + Glycine [cytosol] + H+ [cytosol] + Phosphate [cytosol] | several | - | (k141_16_7 and k141_38_117 and k141_38_212) or (k141_25_90 and k141_25_91 and k141_25_92 and k141_25_93 and k141_25_94) | -
Glutathione transport | ATP [cytosol] + Reduced glutathione [extracellular space] + H2O [cytosol] → ADP [cytosol] + Reduced glutathione [cytosol] + H+ [cytosol] + Phosphate [cytosol] | several | - | k141_35_59 or (k141_35_59 and k141_35_87) or (k141_35_59 and k141_38_232) or (k141_38_10 and k141_38_8) or (k141_38_118 and k141_38_8) or (k141_35_59 and k141_35_87 and k141_35_88) or (k141_35_59 and k141_35_88 and k141_38_232) | -
H2s transport (diffusion) | Hydrogen sulfide [cytosol] ⇌ Hydrogen sulfide [extracellular space] | several | - | none (spontaneous) | -
Hydrogen transport | Hydrogen [cytosol] ⇌ Hydrogen [extracellular space] | several | - | - | -
L-histidine transport via ABC system | ATP [cytosol] + H2O [cytosol] + L-Histidine [extracellular space] → ADP [cytosol] + H+ [cytosol] + L-Histidine [cytosol] + Phosphate [cytosol] | several | 3.6.3.21 | k141_16_6 or k141_21_246 or k141_38_114 or k141_38_118 or k141_38_119 or k141_38_8 | -
L histidine reversible transport via proton symport | H+ [extracellular space] + L-Histidine [extracellular space] → H+ [cytosol] + L-Histidine [cytosol] | several | - | k141_24_88 | -
Hydroxymethl pyrimidine phosphate ABC transport | 4-Amino-5-hydroxymethyl-2-methylpyrimidine [extracellular space] + ATP [cytosol] + H2O [cytosol] → 4-Amino-5-hydroxymethyl-2-methylpyrimidine [cytosol] + ADP [cytosol] + H+ [cytosol] + Phosphate [cytosol] | several | - | k141_35_190 | -
Hydroquinone transport inout via proton symport | H+ [extracellular space] + Hydroquinone [extracellular space] ⇌ H+ [cytosol] + Hydroquinone [cytosol] | several | - | - | -
L-isoleucine transport via ABC system | ATP [cytosol] + H2O [cytosol] + L-Isoleucine [extracellular space] → ADP [cytosol] + H+ [cytosol] + L-Isoleucine [cytosol] + Phosphate [cytosol] | several | - | k141_16_6 or k141_21_246 or k141_38_118 or k141_38_119 or k141_38_8 or (k141_16_29 and k141_16_30 and k141_16_31 and k141_16_32) | -
L isoleucine reversible transport via proton symport | H+ [extracellular space] + L-Isoleucine [extracellular space] → H+ [cytosol] + L-Isoleucine [cytosol] | several | - | k141_38_57 or (k141_38_56 and k141_38_57) | -
Myo-Inositol transport (transport mechanism unknown - evidence from biolog data) | Myo-Inositol [extracellular space] ⇌ Myo-Inositol [cytosol] | several | - | - | -
Inositol transport in via ABC transport | ATP [cytosol] + H2O [cytosol] + Myo-Inositol [extracellular space] → ADP [cytosol] + H+ [cytosol] + Myo-Inositol [cytosol] + Phosphate [cytosol] | several | - | k141_10_16 and k141_23_22 | -
Inositol transport in via proton symport | H+ [extracellular space] + Myo-Inositol [extracellular space] → H+ [cytosol] + Myo-Inositol [cytosol] | several | - | k141_35_78 | -
Inosine transport in via proton symport | H+ [extracellular space] + Inosine [extracellular space] → H+ [cytosol] + Inosine [cytosol] | several | - | - | -
Lactose transport via ABC system (import) | ATP [cytosol] + H2O [cytosol] + Lactose [extracellular space] → ADP [cytosol] + H+ [cytosol] + Lactose [cytosol] + Phosphate [cytosol] | several | - | (k141_18_52 and k141_18_53) or (k141_18_53 and k141_25_215) | -
Cysteate transport via ABC system | L-Cysteate [extracellular space] + ATP [cytosol] + H2O [cytosol] → L-Cysteate [cytosol] + ADP [cytosol] + H+ [cytosol] + Phosphate [cytosol] | several | - | k141_16_56 | -
L-leucine transport via ABC system | ATP [cytosol] + H2O [cytosol] + L-Leucine [extracellular space] → ADP [cytosol] + H+ [cytosol] + L-Leucine [cytosol] + Phosphate [cytosol] | several | - | k141_16_6 or k141_21_246 or k141_38_118 or k141_38_119 or k141_38_8 or (k141_16_29 and k141_16_30 and k141_16_31 and k141_16_32) | -
L-leucine transport in via sodium symport | L-Leucine [periplasm] + Sodium [periplasm] ⇌ L-Leucine [cytosol] + Sodium [cytosol] | several | - | - | -
L leucine reversible transport via proton symport | H+ [extracellular space] + L-Leucine [extracellular space] → H+ [cytosol] + L-Leucine [cytosol] | several | - | k141_38_222 or k141_38_57 or (k141_38_56 and k141_38_57) | -
Lipoate transport via proton symport | H+ [extracellular space] + Lipoate [extracellular space] → H+ [cytosol] + Lipoate [cytosol] | several | - | k141_18_36 | -
Laminoribiose transport via ABC-transporter | ATP [cytosol] + H2O [cytosol] + Laminaribiose [extracellular space] → ADP [cytosol] + H+ [cytosol] + Laminaribiose [cytosol] + Phosphate [cytosol] | several | - | k141_10_16 and k141_10_17 | -
MALTHPabc | ATP [cytosol] + H2O [cytosol] + Maltoheptaose [extracellular space] → ADP [cytosol] + H+ [cytosol] + Maltoheptaose [cytosol] + Phosphate [cytosol] | several | - | k141_23_22 and k141_25_176 | -
Maltohexaose transport via ABC system | ATP [cytosol] + H2O [cytosol] + Maltohexaose [extracellular space] → ADP [cytosol] + H+ [cytosol] + Maltohexaose [cytosol] + Phosphate [cytosol] | several | - | k141_10_16 and k141_10_17 and k141_23_22 | -
Maltotriose transport via ABC system | ATP [cytosol] + H2O [cytosol] + Maltotriose [extracellular space] → ADP [cytosol] + H+ [cytosol] + Maltotriose [cytosol] + Phosphate [cytosol] | several | 3.6.3 | k141_10_17 or (k141_10_16 and k141_10_17) or (k141_10_16 and k141_10_17 and k141_23_22) | -
Maltose transport via ABC system | ATP [cytosol] + H2O [cytosol] + Maltose [extracellular space] → ADP [cytosol] + H+ [cytosol] + Maltose [cytosol] + Phosphate [cytosol] | several | 3.6.3.19 | k141_10_17 or k141_23_22 or (k141_10_16 and k141_10_17) or (k141_18_53 and k141_25_215) or (k141_23_22 and k141_25_176) or (k141_25_101 and k141_9_12) or (k141_10_15 and k141_10_16 and k141_10_17) or (k141_21_6 and k141_23_22 and k141_25_215 and k141_33_3) | -

Subsystem: Transport